Serinicoccus-marinus (paromita98/RECONSTRUCTION-OF-GENOME-SCALE-METABOLIC-MODEL): Calvin-Benson-Bassham cycle
Organism: Serinicoccus marinus
25 reactions and 5 genes.

- H2O + CO2 + D-Ribulose 1,5-bisphosphate → 2 H+ + 2 3-Phosphoglycerate in the cytosol. 3-phospho-D-glycerate carboxy-lyase (dimerizing; D-ribulose-1,5-bisphosphate-forming) (EC 4.1.1.39), no gene assigned.
- 3-Phosphoglycerate + ATP ⇌ ADP + 1,3-Bisphospho-D-glycerate in the cytosol. ATP:3-phospho-D-glycerate 1-phosphotransferase (EC 2.7.2.3), encoded by NZ_CP043808_1_1778951_1777737.
- H2O + D-fructose-1,6-bisphosphate → Phosphate + D-fructose-6-phosphate in the cytosol. D-Fructose-1,6-bisphosphate 1-phosphohydrolase (EC 3.1.3.11), encoded by NZ_CP043808_1_2465131_2466066.
- D-fructose-6-phosphate + Glyceraldehyde3-phosphate ⇌ D-Xylulose5-phosphate + D-Erythrose4-phosphate in the cytosol. D-Fructose 6-phosphate:D-glyceraldehyde-3-phosphate glycolaldehyde transferase (EC 2.2.1.1), encoded by NZ_CP043808_1_1768517_1770508.
- D-Ribulose5-phosphate ⇌ D-Xylulose5-phosphate in the cytosol. D-Ribulose-5-phosphate 3-epimerase (EC 5.1.3.1), no gene assigned.
- Glyceraldehyde3-phosphate + Sedoheptulose7-phosphate ⇌ ribose-5-phosphate + D-Xylulose5-phosphate in the cytosol. Sedoheptulose-7-phosphate:D-glyceraldehyde-3-phosphate glycolaldehyde transferase (EC 2.2.1.1), encoded by NZ_CP043808_1_1768517_1770508.
- ribose-5-phosphate ⇌ D-Ribulose5-phosphate in the cytosol. D-ribose-5-phosphate aldose-ketose-isomerase (EC 5.3.1.6), no gene assigned.
- alpha-D-Ribose 5-phosphate ⇌ D-Ribulose5-phosphate in the cytosol. D-ribose-5-phosphate aldose-ketose-isomerase (EC 5.3.1.6), no gene assigned.
- ribose-5-phosphate + Aminofructose 6-phosphate ⇌ Sedoheptulose7-phosphate + Iminoerythrose 4-phosphate in the cytosol. sedoheptulose-7-phosphate:D-glyceraldehyde-3-phosphate glycolaldehydetransferase (EC 2.2.1.1), encoded by NZ_CP043808_1_1768517_1770508.
- TPP + Sedoheptulose7-phosphate ⇌ ribose-5-phosphate + 2-(1,2-Dihydroxyethyl)-TPP in the cytosol. D-Sedoheptulose-7-phosphate:thiamin diphosphate glycolaldehydetransferase (EC 2.2.1.1), encoded by NZ_CP043808_1_1768517_1770508.
- TPP + D-Xylulose5-phosphate ⇌ Glyceraldehyde3-phosphate + 2-(1,2-Dihydroxyethyl)-TPP in the cytosol. D-xylulose-5-phosphate:thiamin diphosphate glycolaldehydetransferase (EC 2.2.1.1), encoded by NZ_CP043808_1_1768517_1770508.
- Glyceraldehyde3-phosphate ⇌ Glycerone-phosphate in the cytosol. D-glyceraldehyde-3-phosphate aldose-ketose-isomerase (EC 5.3.1.1), encoded by NZ_CP043808_1_1777732_1776959.
- D-fructose-1,6-bisphosphate ⇌ Glycerone-phosphate + Glyceraldehyde3-phosphate in the cytosol. D-fructose-1,6-bisphosphate D-glyceraldehyde-3-phosphate-lyase (glycerone-phosphate-forming) (EC 4.1.2.13, 4.1.2.7), no gene assigned.
- Sedoheptulose 1,7-bisphosphate ⇌ Glycerone-phosphate + D-Erythrose4-phosphate in the cytosol. Sedoheptulose 1,7-bisphosphate D-glyceraldehyde-3-phosphate-lyase (EC 4.1.2.13, 4.1.2.7), no gene assigned.
- D-fructose-1-phosphate ⇌ Glycerone-phosphate + D-Glyceraldehyde in the cytosol. D-Fructose 1-phosphate D-glyceraldehyde-3-phosphate-lyase (EC 4.1.2.13, 4.1.2.7), no gene assigned.
- 1,6-di-O-phosphonato-beta-D-fructofuranose ⇌ Glycerone-phosphate + Glyceraldehyde3-phosphate in the cytosol. beta-D-fructose-1,6-bisphosphate D-glyceraldehyde-3-phosphate-lyase (glycerone-phosphate-forming) (EC 4.1.2.13, 4.1.2.7), no gene assigned.
- Glyceraldehyde3-phosphate + Sedoheptulose7-phosphate ⇌ D-Xylulose5-phosphate + alpha-D-Ribose 5-phosphate in the cytosol. Sedoheptulose-7-phosphate:D-glyceraldehyde-3-phosphate glycolaldehyde transferase (EC 2.2.1.1), encoded by NZ_CP043808_1_1768517_1770508.
- Glyceraldehyde3-phosphate + 6-O-phosphonato-beta-D-fructofuranose ⇌ D-Xylulose5-phosphate + D-Erythrose4-phosphate in the cytosol. beta-D-Fructose 6-phosphate:D-glyceraldehyde-3-phosphate glycolaldehyde transferase (EC 2.2.1.1), encoded by NZ_CP043808_1_1768517_1770508.
- Aminofructose 6-phosphate + alpha-D-Ribose 5-phosphate ⇌ Sedoheptulose7-phosphate + Iminoerythrose 4-phosphate in the cytosol. sedoheptulose-7-phosphate:D-glyceraldehyde-3-phosphate glycolaldehydetransferase (EC 2.2.1.1), encoded by NZ_CP043808_1_1768517_1770508.
- TPP + Sedoheptulose7-phosphate ⇌ 2-(1,2-Dihydroxyethyl)-TPP + alpha-D-Ribose 5-phosphate in the cytosol. D-Sedoheptulose-7-phosphate:thiamin diphosphate glycolaldehydetransferase (EC 2.2.1.1), encoded by NZ_CP043808_1_1768517_1770508.
- H2O + Sedoheptulose 1,7-bisphosphate → Phosphate + Sedoheptulose7-phosphate in the cytosol. Sedoheptulose 1,7-bisphosphate 1-phosphohydrolase (EC 3.1.3.37), encoded by NZ_CP043808_1_2465128_2466066.
- O2 + D-Ribulose 1,5-bisphosphate → 2 H+ + 3-Phosphoglycerate + 2-Phosphoglycolate in the cytosol. D-Ribulose 1,5-bisphosphate oxygenase (EC 4.1.1.39), no gene assigned.
- H2O + 1,6-di-O-phosphonato-beta-D-fructofuranose → Phosphate + 6-O-phosphonato-beta-D-fructofuranose in the cytosol. beta-D-Fructose 1,6-bisphosphate 1-phosphohydrolase (EC 3.1.3.11), encoded by NZ_CP043808_1_2465131_2466066.
- H2O + 1,6-di-O-phosphonato-beta-D-fructofuranose → Phosphate + D-fructose-6-phosphate in the cytosol. Fructose-bisphosphatase (EC 3.1.3.11), encoded by NZ_CP043808_1_2465131_2466066.
- L-ribulose-5-phosphate ⇌ L-Xylulose 5-phosphate in the cytosol. Ribulose Phosphate 3 Epimerase (EC 5.1.3.1), no gene assigned.

Genes: NZ_CP043808_1_2465131_2466066, NZ_CP043808_1_1777732_1776959, NZ_CP043808_1_1768517_1770508, NZ_CP043808_1_1778951_1777737, NZ_CP043808_1_2465128_2466066